A KEGG organism pathway
Organism: Clarias gariepinus (North African catfish) (Eukaryotes > Animals > Fishes > Siluriformes) (part 10 of 12)
Projected from a reference pathway through KEGG orthologs, so not all of it need apply to this organism.

## Further reactions
* 3,4-Dihydroxymandelaldehyde <=> 3,4-Dihydroxymandelate. 3,4-Dihydroxymandelaldehyde + NADP+ + H2O <=> 3,4-Dihydroxymandelate + NADPH + H+ (R04883, EC 1.2.1.5). Catalysed by aldehyde dehydrogenase (NAD(P)+): aldh3b1.
* L-Noradrenaline <=> L-Normetanephrine. S-Adenosyl-L-methionine + L-Noradrenaline <=> S-Adenosyl-L-homocysteine + L-Normetanephrine (R02534, EC 2.1.1.6). Catalysed by catechol O-methyltransferase: 128530826.
* L-Normetanephrine <=> 3-Methoxy-4-hydroxyphenylglycolaldehyde. L-Normetanephrine + H2O + Oxygen <=> 3-Methoxy-4-hydroxyphenylglycolaldehyde + Ammonia + Hydrogen peroxide (R04893, EC 1.4.3.4). Catalysed by monoamine oxidase: si:ch211-127i16.2, maoa.
* L-Glutamate 5-semialdehyde <=> L-Glutamate. L-Glutamate 5-semialdehyde + NAD+ + H2O <=> L-Glutamate + NADH + H+ (R00245, EC 1.2.1.88). Catalysed by 1-pyrroline-5-carboxylate dehydrogenase: aldh4a1.
* 3'-Phosphoadenylyl sulfate <=> Adenylyl sulfate. 3'-Phosphoadenylyl sulfate + H2O <=> Adenylyl sulfate + Orthophosphate (R00508, EC 3.1.3.7). Catalysed by 3'(2'), 5'-bisphosphate nucleotidase: bpnt1 (128514620); Golgi-resident PAP phosphatase: bpnt2 (128513332).
* D-Galactose <=> Galactitol. D-Galactose + NADH + H+ <=> Galactitol + NAD+ (R01093, EC 1.1.1.21). Catalysed by aldehyde reductase: akr1b1.2.
* D-Galactose <=> Galactitol. D-Galactose + NADPH + H+ <=> Galactitol + NADP+ (R01095, EC 1.1.1.21). Catalysed by aldehyde reductase: akr1b1.2.
* UDP-alpha-D-galactose <=> Lactose. UDP-alpha-D-galactose + D-Glucose <=> UDP + Lactose (R00503, EC 2.4.1.22). Catalysed by beta-1,4-galactosyltransferase 1: b4galt1, b4galt1l; beta-1,4-galactosyltransferase 2: b4galt2.
* Lactose <=> alpha-D-Glucose + D-Galactose. Lactose + H2O <=> alpha-D-Glucose + D-Galactose (R01678, EC 3.2.1.108, 3.2.1.23). Catalysed by lactase-phlorizin hydrolase: 128524715; beta-galactosidase: glb1.
* 1-Alkyl-2-acylglycerol <=> 1-Alkyl-2-acylglycerophosphoethanolamine. CDP-ethanolamine + 1-Alkyl-2-acylglycerol <=> CMP + 1-Alkyl-2-acylglycerophosphoethanolamine (R06364, EC 2.7.8.1). Catalysed by ethanolaminephosphotransferase: selenoi; choline/ethanolamine phosphotransferase: cept1b, cept1a.
* sn-Glycerol 3-phosphate <=> Glycerone phosphate. sn-Glycerol 3-phosphate + NAD+ <=> Glycerone phosphate + NADH + H+ (R00842, EC 1.1.1.8). Catalysed by glycerol-3-phosphate dehydrogenase (NAD+): gpd1b (128510993), gpd1l (128519898), gpd1a (128529876).
* sn-Glycerol 3-phosphate <=> Glycerol. ATP + Glycerol <=> ADP + sn-Glycerol 3-phosphate (R00847, EC 2.7.1.30). Catalysed by glycerol kinase: gk (128506836), 128523880.
* sn-Glycerol 3-phosphate <=> Glycerone phosphate. sn-Glycerol 3-phosphate + FAD <=> Glycerone phosphate + FADH2 (R00848, EC 1.1.5.3). Catalysed by glycerol-3-phosphate dehydrogenase: gpd2 (128526639).
* Acylglycerone phosphate <=> O-Alkylglycerone phosphate. Acylglycerone phosphate + Long-chain alcohol <=> O-Alkylglycerone phosphate + Long-chain acid anion (R04311, EC 2.5.1.26). Catalysed by alkyldihydroxyacetonephosphate synthase: agps (128524140).
* 1-Alkyl-2-acetyl-sn-glycerol <=> 2-Acetyl-1-alkyl-sn-glycero-3-phosphocholine. CDP-choline + 1-Alkyl-2-acetyl-sn-glycerol <=> CMP + 2-Acetyl-1-alkyl-sn-glycero-3-phosphocholine (R04321, EC 2.7.8.2). Catalysed by diacylglycerol cholinephosphotransferase: chpt1; choline/ethanolamine phosphotransferase: cept1b, cept1a.
* 2-Acetyl-1-alkyl-sn-glycero-3-phosphocholine <=> 1-Organyl-2-lyso-sn-glycero-3-phosphocholine. Acetyl-CoA + 1-Organyl-2-lyso-sn-glycero-3-phosphocholine <=> CoA + 2-Acetyl-1-alkyl-sn-glycero-3-phosphocholine (R03437, EC 2.3.1.67). Catalysed by lysophosphatidylcholine acyltransferase / lyso-PAF acetyltransferase: lpcat1 (128516096), lpcat2 (128519307), 128520403; lysophospholipid acyltransferase: lpcat4 (128508718).
* 1-Organyl-2-lyso-sn-glycero-3-phosphocholine <=> 1-Radyl-2-acyl-sn-glycero-3-phosphocholine. Acyl-CoA + 1-Organyl-2-lyso-sn-glycero-3-phosphocholine <=> CoA + 1-Radyl-2-acyl-sn-glycero-3-phosphocholine (R03438, EC 2.3.1.23). Catalysed by lysophosphatidylcholine acyltransferase / lyso-PAF acetyltransferase: lpcat1, lpcat2, 128520403.
* 1-Organyl-2-lyso-sn-glycero-3-phosphocholine <=> 1-Radyl-2-acyl-sn-glycero-3-phosphocholine. 1-Radyl-2-acyl-sn-glycero-3-phosphocholine + H2O <=> 1-Organyl-2-lyso-sn-glycero-3-phosphocholine + Carboxylate (R07387, EC 3.1.1.4). Catalysed by secretory phospholipase A2: 128505491, 128518332, 128518704, 128528841, 128530630; phospholipase B1, membrane-associated: 128535489; cytosolic phospholipase A2: pla2g4ab, pla2g4aa, 128535351, 128535716, 128535721, 128536208; calcium-independent phospholipase A2: pla2g6.
* 2-Acetyl-1-alkyl-sn-glycero-3-phosphocholine <=> 1-Organyl-2-lyso-sn-glycero-3-phosphocholine. 2-Acetyl-1-alkyl-sn-glycero-3-phosphocholine + H2O <=> 1-Organyl-2-lyso-sn-glycero-3-phosphocholine + Acetate (R04452, EC 3.1.1.47). Catalysed by platelet-activating factor acetylhydrolase: pla2g7 (128510989); platelet-activating factor acetylhydrolase IB subunit alpha: pafah1b1b (128507505), pafah1b1a (128533710); platelet-activating factor acetylhydrolase IB subunit beta/gamma: pafah1b2 (128512087), pafah1b3 (128519719).
* 1,2-Diacyl-sn-glycerol <=> Phosphatidate. ATP + 1,2-Diacyl-sn-glycerol <=> ADP + Phosphatidate (R02240, EC 2.7.1.107). Catalysed by diacylglycerol kinase (ATP): dgkaa (128510265), dgkzb (128510930), dgkza (128518873), si:dkey-172j4.3 (128519049), dgkg (128523904), dgkh (128524055), dgke (128527115), 128532983, dgki (128534268), 128544398.
* N-Acetyl-D-glucosamine 6-phosphate <=> D-Glucosamine 6-phosphate. N-Acetyl-D-glucosamine 6-phosphate + H2O <=> D-Glucosamine 6-phosphate + Acetate (R02059, EC 3.5.1.25). Catalysed by N-acetylglucosamine-6-phosphate deacetylase: amdhd2 (128516213).
* cis-4-Hydroxy-D-proline <=> 1-Pyrroline-4-hydroxy-2-carboxylate. cis-4-Hydroxy-D-proline + Oxygen <=> 1-Pyrroline-4-hydroxy-2-carboxylate + Hydrogen peroxide (R04221, EC 1.4.3.3). Catalysed by D-amino-acid oxidase: 128509398.
* 3-(Methylthio)propanoate <=> 1,2-Dihydroxy-5-(methylthio)pent-1-en-3-one. 1,2-Dihydroxy-5-(methylthio)pent-1-en-3-one + Oxygen <=> 3-(Methylthio)propanoate + Formate + CO (R07363, EC 1.13.11.53). Catalysed by 1,2-dihydroxy-3-keto-5-methylthiopentene dioxygenase: adi1.
* Ethylene oxide <=> Ethylene glycol. Ethylene oxide + H2O <=> Ethylene glycol (R05842, EC 3.3.2.10). Catalysed by soluble epoxide hydrolase / lipid-phosphate phosphatase: ephx2 (128536294).
* Phytic acid <=> 1-Diphosinositol pentakisphosphate. ATP + Phytic acid <=> ADP + 1-Diphosinositol pentakisphosphate (R05799, EC 2.7.4.24). Catalysed by inositol-hexakisphosphate/diphosphoinositol-pentakisphosphate 1-kinase: ppip5k1a (128518454), ppip5k1b (128531484), ppip5k2 (128545427).
* 1-Diphosinositol pentakisphosphate <=> 1D-myo-Inositol 1,5-bis(diphosphate) 2,3,4,6-tetrakisphosphate. ATP + 1-Diphosinositol pentakisphosphate <=> ADP + 1D-myo-Inositol 1,5-bis(diphosphate) 2,3,4,6-tetrakisphosphate (R10548, EC 2.7.4.21). Catalysed by inositol-hexakisphosphate 5-kinase: ip6k1 (128511315), ip6k2a (128526810), ip6k2b (128527066).
* Phytic acid <=> 5-PP-InsP5. ATP + Phytic acid <=> ADP + 5-PP-InsP5 (R09087, EC 2.7.4.21). Catalysed by inositol-hexakisphosphate 5-kinase: ip6k1, ip6k2a, ip6k2b.
* 5-PP-InsP5 <=> 1D-myo-Inositol 1,5-bis(diphosphate) 2,3,4,6-tetrakisphosphate. ATP + 5-PP-InsP5 <=> ADP + 1D-myo-Inositol 1,5-bis(diphosphate) 2,3,4,6-tetrakisphosphate (R08964, EC 2.7.4.24). Catalysed by inositol-hexakisphosphate/diphosphoinositol-pentakisphosphate 1-kinase: ppip5k1a, ppip5k1b, ppip5k2.
* Calcidiol <=> Secalciferol. Calcidiol + 2 Reduced adrenal ferredoxin + 2 H+ + Oxygen <=> Secalciferol + 2 Oxidized adrenal ferredoxin + H2O (R09516, EC 1.14.15.16). Catalysed by vitamin D3 24-hydroxylase: cyp24a1 (128526820).
* Calcitriol <=> Calcitetrol. Calcitriol + 2 Reduced adrenal ferredoxin + 2 H+ + Oxygen <=> Calcitetrol + 2 Oxidized adrenal ferredoxin + H2O (R09515, EC 1.14.15.16). Catalysed by vitamin D3 24-hydroxylase: cyp24a1.
* 1-Acylglycerol <=> 1-Acyl-sn-glycerol 3-phosphate. ATP + 1-Acylglycerol <=> ADP + 1-Acyl-sn-glycerol 3-phosphate (R02757, EC 2.7.1.94). Catalysed by acylglycerol kinase: agk (128527854).
* 1-Acylglycerol <=> 1,2-Diacyl-sn-glycerol. Acyl-CoA + 1-Acylglycerol <=> CoA + 1,2-Diacyl-sn-glycerol (R03755, EC 2.3.1.22). Catalysed by 2-acylglycerol O-acyltransferase 2: mogat3a (128510007), mogat2 (128545672).
* 1-Acylglycerol <=> 1,2-Diacyl-sn-glycerol. 2,3-Dehydroacyl-CoA + 1-Acylglycerol <=> CoA + 1,2-Diacyl-sn-glycerol (R03756, EC 2.3.1.22). Catalysed by 2-acylglycerol O-acyltransferase 2: mogat3a, mogat2.
* Globotriaosylceramide <=> Globoside. H2O + Globoside <=> N-Acetyl-D-galactosamine + Globotriaosylceramide (R05963, EC 3.2.1.52). Catalysed by hexosaminidase: hexb, hexa.
* Galactosylgloboside <=> Monosialylgalactosylgloboside. CMP-N-acetylneuraminate + Galactosylgloboside <=> CMP + Monosialylgalactosylgloboside (R05967, EC 2.4.3.2). Catalysed by beta-galactoside alpha-2,3-sialyltransferase (sialyltransferase 4A): 128511637; beta-galactoside alpha-2,3-sialyltransferase (sialyltransferase 4B): st3gal2.
* Monosialylgalactosylgloboside <=> V3(NeuAc)2-Gb5Cer. Monosialylgalactosylgloboside + CMP-N-acetylneuraminate <=> V3(NeuAc)2-Gb5Cer + CMP (R13175, EC 2.4.3.8). Catalysed by alpha-N-acetylneuraminate alpha-2,8-sialyltransferase (sialyltransferase 8A): st8sia1.
* GM3 <=> GM2. UDP-N-acetyl-D-galactosamine + GM3 <=> UDP + GM2 (R05939, EC 2.4.1.92). Catalysed by (N-Acetylneuraminyl)-galactosylglucosylceramide N-acetylgalactosaminyltransferase: 128510212, 128510350, b4galnt1b (128526674).
* GM2 <=> GM1. UDP-D-galactose + GM2 <=> UDP + GM1 (R05941, EC 2.4.1.62). Catalysed by ganglioside galactosyltransferase: b3galt4 (128530145).
* GM1 <=> GD1a. CMP-N-acetylneuraminate + GM1 <=> CMP + GD1a (R05942, EC 2.4.3.2). Catalysed by beta-galactoside alpha-2,3-sialyltransferase (sialyltransferase 4A): 128511637; beta-galactoside alpha-2,3-sialyltransferase (sialyltransferase 4B): st3gal2.
* GD1a <=> GT1a. CMP-N-acetylneuraminate + GD1a <=> CMP + GT1a (R05943, EC 2.4.3.-). Catalysed by alpha-N-acetyl-neuraminate alpha-2,8-sialyltransferase (sialyltransferase 8E): st8sia5.
* GM2 <=> GM1. GM1 + H2O <=> GM2 + D-Galactose (R06010, EC 3.2.1.23). Catalysed by beta-galactosidase: glb1.
* GM3 <=> GM2. GM2 + H2O <=> GM3 + N-Acetyl-D-galactosamine (R06004, EC 3.2.1.52). Catalysed by hexosaminidase: hexb, hexa.
* GD3 <=> GD2. UDP-N-acetyl-D-galactosamine + GD3 <=> UDP + GD2 (R05946, EC 2.4.1.92). Catalysed by (N-Acetylneuraminyl)-galactosylglucosylceramide N-acetylgalactosaminyltransferase: 128510212, 128510350, b4galnt1b.
* GD2 <=> GD1b. UDP-D-galactose + GD2 <=> UDP + GD1b (R05948, EC 2.4.1.62). Catalysed by ganglioside galactosyltransferase: b3galt4.
* GD1b <=> GT1b. CMP-N-acetylneuraminate + GD1b <=> CMP + GT1b (R05949, EC 2.4.3.2). Catalysed by beta-galactoside alpha-2,3-sialyltransferase (sialyltransferase 4A): 128511637; beta-galactoside alpha-2,3-sialyltransferase (sialyltransferase 4B): st3gal2.
* GT1b <=> GQ1b. CMP-N-acetylneuraminate + GT1b <=> CMP + GQ1b (R05950, EC 2.4.99.-). Catalysed by alpha-N-acetyl-neuraminate alpha-2,8-sialyltransferase (sialyltransferase 8E): st8sia5.
* GT3 <=> GT2. UDP-N-acetyl-D-galactosamine + GT3 <=> UDP + GT2 (R05952, EC 2.4.1.92). Catalysed by (N-Acetylneuraminyl)-galactosylglucosylceramide N-acetylgalactosaminyltransferase: 128510212, 128510350, b4galnt1b.
* GT2 <=> GT1c. UDP-D-galactose + GT2 <=> UDP + GT1c (R05953, EC 2.4.1.62). Catalysed by ganglioside galactosyltransferase: b3galt4.
* Choline phosphate <=> Choline. Choline phosphate + H2O <=> Choline + Orthophosphate (R06871, EC 3.1.3.75). Catalysed by phosphoethanolamine/phosphocholine phosphatase: 128517173, phospho1 (128544641).
* Phosphatidylethanolamine <=> Phosphatidate. Phosphatidylethanolamine + H2O <=> Ethanolamine + Phosphatidate (R02051, EC 3.1.4.4). Catalysed by phospholipase D1/2: pld2, pld1b, si:ch211-168k14.2, pld1a; phospholipase D3/4: pld3, 128535776.
* Phosphatidylethanolamine <=> Phosphatidylserine. Phosphatidylethanolamine + L-Serine <=> Phosphatidylserine + Ethanolamine (R07376, EC 2.7.8.29). Catalysed by phosphatidylserine synthase 2: ptdss2 (128514236).
* CDP-diacylglycerol <=> Phosphatidylglycerophosphate. CDP-diacylglycerol + sn-Glycerol 3-phosphate <=> CMP + Phosphatidylglycerophosphate (R01801, EC 2.7.8.5). Catalysed by CDP-diacylglycerol---glycerol-3-phosphate 3-phosphatidyltransferase: 128541443.
* CDP-diacylglycerol + Phosphatidylglycerol <=> Cardiolipin. Phosphatidylglycerol + CDP-diacylglycerol <=> Cardiolipin + CMP (R02030, EC 2.7.8.41). Catalysed by cardiolipin synthase (CMP-forming): crls1 (128535882).
* D-Glucose 6-phosphate <=> D-Glucose. ATP + D-Glucose <=> ADP + D-Glucose 6-phosphate (R00299, EC 2.7.1.1, 2.7.1.2). Catalysed by hexokinase: hk2, hk1, hkdc1; glucokinase: gck.
* D-Glucose 6-phosphate <=> D-Glucose. D-Glucose 6-phosphate + H2O <=> D-Glucose + Orthophosphate (R00303, EC 3.1.3.9). Catalysed by glucose-6-phosphatase: 128541284, g6pc1a.1, g6pc3.
* D-Glucose 6-phosphate <=> D-Fructose 6-phosphate (R00771, EC 5.3.1.9). Catalysed by glucose-6-phosphate isomerase: gpia, gpib.
* D-Glucose 6-phosphate <=> 1D-myo-Inositol 3-phosphate (R07324, EC 5.5.1.4). Catalysed by myo-inositol-1-phosphate synthase: 128513311.
* D-Ornithine <=> 5-Amino-2-oxopentanoic acid. D-Ornithine + H2O + Oxygen <=> 5-Amino-2-oxopentanoic acid + Ammonia + Hydrogen peroxide (R02457, EC 1.4.3.3). Catalysed by D-amino-acid oxidase: 128509398.
* Lactosylceramide <=> Glucosylceramide. Lactosylceramide + H2O <=> Glucosylceramide + D-Galactose (R03355, EC 3.2.1.23). Catalysed by beta-galactosidase: glb1.
* Lactosylceramide <=> GA2. UDP-N-acetyl-D-galactosamine + Lactosylceramide <=> UDP + GA2 (R05938, EC 2.4.1.92). Catalysed by (N-Acetylneuraminyl)-galactosylglucosylceramide N-acetylgalactosaminyltransferase: 128510212, 128510350, b4galnt1b.
* GA2 <=> Asialo-GM1. UDP-D-galactose + GA2 <=> UDP + Asialo-GM1 (R05956, EC 2.4.1.62). Catalysed by ganglioside galactosyltransferase: b3galt4.
* Asialo-GM1 <=> GM1b. CMP-N-acetylneuraminate + Asialo-GM1 <=> CMP + GM1b (R05957, EC 2.4.3.2). Catalysed by beta-galactoside alpha-2,3-sialyltransferase (sialyltransferase 4A): 128511637; beta-galactoside alpha-2,3-sialyltransferase (sialyltransferase 4B): st3gal2.
* GM1b <=> GD1c. CMP-N-acetylneuraminate + GM1b <=> CMP + GD1c (R05958). Catalysed by alpha-N-acetyl-neuraminate alpha-2,8-sialyltransferase (sialyltransferase 8E): st8sia5.
* Lactosylceramide <=> Lactosylceramide sulfate. 3'-Phosphoadenylyl sulfate + Lactosylceramide <=> Adenosine 3',5'-bisphosphate + Lactosylceramide sulfate (R12960, EC 2.8.2.11). Catalysed by galactosylceramide sulfotransferase: gal3st1b, gal3st1a.
* Lactosylceramide sulfate <=> Gangliotriaosylceramide-II3 sulfate. UDP-N-acetyl-D-galactosamine + Lactosylceramide sulfate <=> UDP + Gangliotriaosylceramide-II3 sulfate (R12962, EC 2.4.1.92). Catalysed by (N-Acetylneuraminyl)-galactosylglucosylceramide N-acetylgalactosaminyltransferase: 128510212, 128510350, b4galnt1b.
* Lactosylceramide sulfate <=> Gangliotriaosylceramide-II3 sulfate. Gangliotriaosylceramide-II3 sulfate + H2O <=> Lactosylceramide sulfate + N-Acetyl-D-galactosamine (R12963, EC 3.2.1.52). Catalysed by hexosaminidase: hexb, hexa.
* Lactosylceramide <=> Lactosylceramide sulfate. Lactosylceramide sulfate + H2O <=> Lactosylceramide + Sulfate (R12961, EC 3.1.6.8). Catalysed by arylsulfatase A: arsa.
* Glutathione <=> Cys-Gly. Glutathione + H2O <=> Cys-Gly + L-Glutamate (R00494, EC 3.4.19.13). Catalysed by gamma-glutamyltranspeptidase / glutathione hydrolase: si:ch73-337l15.2 (128509589), 128509932, 128543149; gamma-glutamyltranspeptidase / glutathione hydrolase / leukotriene-C4 hydrolase: 128530159, ggt1b (128545756).
* Cys-Gly <=> Glycine + L-Cysteine. Cys-Gly + H2O <=> L-Cysteine + Glycine (R00899, EC 3.4.11.1, 3.4.11.2). Catalysed by leucyl aminopeptidase: zgc:152830 (128530253); aminopeptidase N: anpepb.1 (128532317), anpepa (128543178); cytosol aminopeptidase: lap3 (128508655).
* Glutathione <=> (5-L-Glutamyl)-L-amino acid. Glutathione + L-Amino acid <=> Cys-Gly + (5-L-Glutamyl)-L-amino acid (R01262, EC 2.3.2.2). Catalysed by gamma-glutamyltranspeptidase / glutathione hydrolase: si:ch73-337l15.2, 128509932, 128543149; gamma-glutamyltranspeptidase / glutathione hydrolase / leukotriene-C4 hydrolase: 128530159, ggt1b.
* (5-L-Glutamyl)-L-amino acid <=> 5-Oxoproline. (5-L-Glutamyl)-L-amino acid <=> 5-Oxoproline + L-Amino acid (R03749, EC 4.3.2.9). Catalysed by gamma-glutamylcyclotransferase: ggctb, ggcta.
* Glutathione <=> R-S-Glutathione. RX + Glutathione <=> Halide + R-S-Glutathione (R03522, EC 2.5.1.18). Catalysed by glutathione transferase: lancl1 (128506123).
* R-S-Glutathione <=> R-S-Cysteinylglycine. R-S-Glutathione + H2O <=> R-S-Cysteinylglycine + L-Glutamate (R03916, EC 2.3.2.2). Catalysed by gamma-glutamyltranspeptidase / glutathione hydrolase: si:ch73-337l15.2, 128509932, 128543149; gamma-glutamyltranspeptidase / glutathione hydrolase / leukotriene-C4 hydrolase: 128530159, ggt1b.
* R-S-Cysteinylglycine <=> S-Substituted L-cysteine. R-S-Cysteinylglycine + H2O <=> S-Substituted L-cysteine + Glycine (R04951, EC 3.4.11.1, 3.4.11.2). Catalysed by leucyl aminopeptidase: zgc:152830; aminopeptidase N: anpepb.1, anpepa; cytosol aminopeptidase: lap3.
* S-Substituted L-cysteine <=> S-Substituted N-acetyl-L-cysteine. Acetyl-CoA + S-Substituted L-cysteine <=> CoA + S-Substituted N-acetyl-L-cysteine (R04950, EC 2.3.1.80). Catalysed by N-acetyltransferase 8: nat8l2 (128526896), nat8 (128528491).
* Glutathione <=> 5-Oxoproline + Cys-Gly. Glutathione <=> Cys-Gly + 5-Oxoproline (R11861, EC 4.3.2.7). Catalysed by glutathione-specific gamma-glutamylcyclotransferase: chac1 (128514991), chac2 (128541046).
* Glutathione disulfide <=> Glutathione. Hydrogen peroxide + 2 Glutathione <=> Glutathione disulfide + 2 H2O (R00274, EC 1.11.1.9). Catalysed by glutathione peroxidase: gpx3 (128508071), gpx7 (128510529), gpx1a (128511662), gpx1b (128527144), gpx8 (128530395), gpx2 (128536228), gpx9 (128540845).
* Glutathione disulfide <=> Glutathione. Insulin + 2 Glutathione <=> Reduced insulin + Glutathione disulfide (R02824, EC 1.8.4.2). Catalysed by protein-disulfide reductase (glutathione): txndc12 (128519221).
* Glutathione disulfide <=> Glutathione. Lipid hydroperoxide + 2 Glutathione <=> Lipid + Glutathione disulfide + 2 H2O (R03167, EC 1.11.1.12). Catalysed by phospholipid-hydroperoxide glutathione peroxidase: gpx4b (128513257).
* Glutathione disulfide <=> Glutathione. Protein dithiol + Glutathione disulfide <=> Protein disulfide + 2 Glutathione (R03915, EC 1.8.4.2). Catalysed by protein-disulfide reductase (glutathione): txndc12.
* Glutathione disulfide <=> Glutathione. 2 Glutathione + ROOH <=> Glutathione disulfide + H2O + ROH (R12578, EC 1.11.1.27). Catalysed by peroxiredoxin 6: prdx6, 128529442.
* Lc4Cer <=> 3'-isoLM1. CMP-N-acetylneuraminate + Lc4Cer <=> CMP + 3'-isoLM1 (R06153, EC 2.4.3.6). Catalysed by N-acetyllactosaminide alpha-2,3-sialyltransferase (sialyltransferase 6): st3gal3b (128513507), st3gal3a (128526211).
* Paragloboside <=> nLc5Cer. UDP-N-acetyl-D-glucosamine + Paragloboside <=> UDP + nLc5Cer (R05975, EC 2.4.1.149). Catalysed by N-acetyllactosaminide beta-1,3-N-acetylglucosaminyltransferase: b3gnt2a (128506909), si:dkey-175m17.6 (128507431), si:dkey-160o24.3 (128531529), b3gnt2b (128536327).
* nLc5Cer <=> nLc6Cer. UDP-D-galactose + nLc5Cer <=> UDP + nLc6Cer (R06033, EC 2.4.1.-). Catalysed by beta-1,4-galactosyltransferase 1: b4galt1, b4galt1l; beta-1,4-galactosyltransferase 3: b4galt3, si:dkey-199f5.8; beta-1,4-galactosyltransferase 4: b4galt4.
* IV2Fuc-nLc4Cer <=> III3,IV2Fuc-nLc4Cer. GDP-L-fucose + IV2Fuc-nLc4Cer <=> GDP + III3,IV2Fuc-nLc4Cer (R06095, EC 2.4.1.152). Catalysed by 4-galactosyl-N-acetylglucosaminide 3-alpha-L-fucosyltransferase: 128519279, fut9a (128535918).
* Paragloboside <=> III3Fuc-nLc4Cer. GDP-L-fucose + Paragloboside <=> GDP + III3Fuc-nLc4Cer (R06025, EC 2.4.1.152). Catalysed by 4-galactosyl-N-acetylglucosaminide 3-alpha-L-fucosyltransferase: 128519279, fut9a.
* L-Fucose <=> L-Fucono-1,5-lactone. L-Fucose + NAD+ <=> L-Fucono-1,5-lactone + NADH + H+ (R08926, EC 1.1.1.122). Catalysed by D-threo-aldose 1-dehydrogenase: hsd17b14.
* Dolichyl diphosphate <=> Dolichyl phosphate. Dolichyl diphosphate + H2O <=> Dolichyl phosphate + Orthophosphate (R01004, EC 3.6.1.43). Catalysed by dolichyldiphosphatase: dolpp1 (128507131).
* Peptide <=> L-Proline. Peptide + H2O <=> L-Proline + Peptide (R00135, EC 3.4.11.5). Catalysed by cytosol aminopeptidase: lap3.
* Pyridoxal <=> Pyridoxal phosphate. Pyridoxal phosphate + H2O <=> Pyridoxal + Orthophosphate (R00173, EC 3.1.3.74). Catalysed by pyridoxal phosphatase: pdxp; pyridoxal phosphate phosphatase PHOSPHO2: phospho2.
* P1,P3-Bis(5'-adenosyl) triphosphate <=> ADP. P1,P3-Bis(5'-adenosyl) triphosphate + H2O <=> ADP + AMP (R00187, EC 3.6.1.29). Catalysed by bis(5'-adenosyl)-triphosphatase: fhit (128511434); ectonucleotide pyrophosphatase/phosphodiesterase family member 4: enpp4 (128535923).
* 4-Hydroxy-2-oxoglutarate <=> Glyoxylate. 4-Hydroxy-2-oxoglutarate <=> Pyruvate + Glyoxylate (R00470, EC 4.1.3.16). Catalysed by 4-hydroxy-2-oxoglutarate aldolase: hoga1.
* L-Asparagine <=> L-Aspartate. L-Asparagine + H2O <=> L-Aspartate + Ammonia (R00485, EC 3.5.1.1). Catalysed by L-asparaginase / beta-aspartyl-peptidase: asrgl1 (128529313), si:dkey-103j14.5 (128529519).
* L-Asparagine <=> L-Aspartate. ATP + L-Aspartate + L-Glutamine + H2O <=> AMP + Diphosphate + L-Asparagine + L-Glutamate (R00578, EC 6.3.5.4). Catalysed by asparagine synthase (glutamine-hydrolysing): asns (128515555).
* ITP <=> IDP. ITP + H2O <=> IDP + Orthophosphate (R00719, EC 3.6.1.5). Catalysed by apyrase: entpd3, entpd8, entpd1.
* IDP <=> IMP. IDP + H2O <=> IMP + Orthophosphate (R00961, EC 3.6.1.5, 3.6.1.6, 3.6.1.64). Catalysed by apyrase: entpd3, entpd8, entpd1; ectonucleoside triphosphate diphosphohydrolase 5/6: entpd6, entpd5a; soluble calcium-activated nucleotidase 1: cant1b; ectonucleoside triphosphate diphosphohydrolase 4: entpd4; U8 snoRNA-decapping enzyme: zgc:103759 (128510615).
* ITP <=> IMP. ITP + H2O <=> IMP + Diphosphate (R00720, EC 3.6.1.66). Catalysed by XTP/dITP diphosphohydrolase: itpa.
* ITP <=> IDP. ATP + IDP <=> ADP + ITP (R00722, EC 2.7.4.6). Catalysed by nucleoside-diphosphate kinase: nme6, 128519623, nme7, nme4, nme3; adenylate/nucleoside-diphosphate kinase: 128511277, ak9.
* Ethanol <=> Acetaldehyde. Ethanol + NADP+ <=> Acetaldehyde + NADPH + H+ (R00746, EC 1.1.1.2). Catalysed by alcohol dehydrogenase (NADP+): akr1a1b.
* Ethanol <=> Acetaldehyde. Ethanol + NAD+ <=> Acetaldehyde + NADH + H+ (R00754, EC 1.1.1.1). Catalysed by S-(hydroxymethyl)glutathione dehydrogenase / alcohol dehydrogenase: 128531489.
* D-Sorbitol <=> D-Fructose. D-Sorbitol + NAD+ <=> D-Fructose + NADH + H+ (R00875, EC 1.1.1.14). Catalysed by L-iditol 2-dehydrogenase: sord.
* P1,P4-Bis(5'-uridyl) tetraphosphate <=> UTP. P1,P4-Bis(5'-uridyl) tetraphosphate + H2O <=> UTP + UMP (R00969, EC 3.6.1.17). Catalysed by bis(5'-nucleosidyl)-tetraphosphatase: nudt2.
* Dolichyl phosphate D-mannose <=> GDP-mannose + Dolichyl phosphate. GDP-mannose + Dolichyl phosphate <=> GDP + Dolichyl phosphate D-mannose (R01009, EC 2.4.1.83). Catalysed by dolichol-phosphate mannosyltransferase: dpm1 (128510042); dolichol phosphate-mannose biosynthesis regulatory protein: dpm2; dolichol-phosphate mannosyltransferase subunit 3: dpm3 (128515864).
* D-Ribose <=> D-Ribose 5-phosphate. ATP + D-Ribose <=> ADP + D-Ribose 5-phosphate (R01051, EC 2.7.1.15). Catalysed by ribokinase: rbks (128535380).
* ADP-ribose <=> D-Ribose 5-phosphate. ADP-ribose + H2O <=> AMP + D-Ribose 5-phosphate (R01054, EC 3.6.1.13, 3.6.1.53). Catalysed by manganese-dependent ADP-ribose/CDP-alcohol diphosphatase: adprm (128541776); ADP-ribose diphosphatase / 8-oxo-dGDP phosphatase / ADP-D-ribose pyrophosphorylase: nudt5 (128533993); ADP-ribose diphosphatase: nudt9 (128544113).
* Histamine <=> L-Histidine. L-Histidine <=> Histamine + CO2 (R01167, EC 4.1.1.22). Catalysed by histidine decarboxylase: hdc (128528105).
* P1,P4-Bis(5'-guanosyl) tetraphosphate <=> GTP. P1,P4-Bis(5'-guanosyl) tetraphosphate + H2O <=> GTP + GMP (R01232, EC 3.6.1.17). Catalysed by bis(5'-nucleosidyl)-tetraphosphatase: nudt2.
* Acyl-[acyl-carrier protein] <=> trans-2,3-Dehydroacyl-[acyl-carrier protein]. Acyl-[acyl-carrier protein] + NADP+ <=> trans-2,3-Dehydroacyl-[acyl-carrier protein] + NADPH + H+ (R01404, EC 1.3.1.-). Catalysed by fatty acid synthase, animal type: fasn; mitochondrial enoyl-[acyl-carrier protein] reductase / trans-2-enoyl-CoA reductase: mecr.
* D-Xylose <=> D-Xylonolactone. D-Xylose + NADP+ <=> D-Xylonolactone + NADPH + H+ (R01430, EC 1.1.1.179). Catalysed by dihydrodiol dehydrogenase / D-xylose 1-dehydrogenase (NADP): dhdh.2 (128527684).
* D-Xylose <=> Xylitol. Xylitol + NADP+ <=> D-Xylose + NADPH + H+ (R01431, EC 1.1.1.21). Catalysed by aldehyde reductase: akr1b1.2.
* D-Xylose <=> D-Xylulose (R01432, EC 5.3.1.5). Catalysed by xylose isomerase: rnf144b.
* Deoxycytidine <=> dCMP. dCMP + H2O <=> Deoxycytidine + Orthophosphate (R01664, EC 3.1.3.5, 3.1.3.89). Catalysed by 5'-nucleotidase: nt5c2b, nt5c1bb, nt5c1aa, nt5c2a, nt5c1ab, 128540885, nt5c2l1; 5'-deoxynucleotidase: hddc2; 5'-nucleotidase: nt5e.
* Deoxycytidine <=> dCMP. ATP + Deoxycytidine <=> ADP + dCMP (R01666, EC 2.7.1.74). Catalysed by deoxycitidine/deoxyadenosine/deoxyguanosine kinase: zgc:110540, dck.
* Butanoic acid <=> Butanoyl-CoA. ATP + Butanoic acid + CoA <=> AMP + Diphosphate + Butanoyl-CoA (R01176, EC 6.2.1.2). Catalysed by medium-chain acyl-CoA synthetase: acsm3 (128513285).
* Pyridoxal <=> 4-Pyridoxate. Pyridoxal + Oxygen + H2O <=> 4-Pyridoxate + Hydrogen peroxide (R01709, EC 1.2.3.1). Catalysed by aldehyde oxidase: aox6.
* Pyridoxal <=> Pyridoxamine. Pyridoxamine + H2O + Oxygen <=> Pyridoxal + Ammonia + Hydrogen peroxide (R01710, EC 1.4.3.5). Catalysed by pyridoxamine 5'-phosphate oxidase: pnpo.
* Pyridoxal <=> Pyridoxine. Pyridoxine + Oxygen <=> Pyridoxal + Hydrogen peroxide (R01711, EC 1.4.3.5). Catalysed by pyridoxamine 5'-phosphate oxidase: pnpo.
* (R)-S-Lactoylglutathione <=> (R)-Lactate. (R)-S-Lactoylglutathione + H2O <=> Glutathione + (R)-Lactate (R01736, EC 3.1.2.6). Catalysed by hydroxyacylglutathione hydrolase: 128545095.
* D-Sorbitol <=> alpha-D-Glucose. D-Sorbitol + NADP+ <=> alpha-D-Glucose + NADPH + H+ (R01787, EC 1.1.1.21). Catalysed by aldehyde reductase: akr1b1.2.
* Sedoheptulose <=> Sedoheptulose 7-phosphate. ATP + Sedoheptulose <=> ADP + Sedoheptulose 7-phosphate (R01844, EC 2.7.1.14). Catalysed by sedoheptulokinase: shpk (128512172).
* D-Glucosamine <=> D-Glucosamine 6-phosphate. ATP + D-Glucosamine <=> ADP + D-Glucosamine 6-phosphate (R01961, EC 2.7.1.1). Catalysed by hexokinase: hk2, hk1, hkdc1.
* Histamine <=> Imidazole-4-acetaldehyde. Histamine + Oxygen + H2O <=> Imidazole-4-acetaldehyde + Ammonia + Hydrogen peroxide (R02150, EC 1.4.3.22). Catalysed by diamine oxidase: aoc1.
* Imidazole-4-acetaldehyde <=> Imidazole-4-acetate. Imidazole-4-acetaldehyde + NAD+ + H2O <=> Imidazole-4-acetate + NADH + H+ (R04065, EC 1.2.1.3). Catalysed by aldehyde dehydrogenase (NAD+): aldh3a2b, 128509103, aldh3a2a, 128533737, aldh16a1; aldehyde dehydrogenase family 9 member A1: aldh9a1a.1, aldh9a1b; aldehyde dehydrogenase family 7 member A1: aldh7a1.
* N-Methylhistamine <=> Methylimidazole acetaldehyde. N-Methylhistamine + H2O + Oxygen <=> Methylimidazole acetaldehyde + Ammonia + Hydrogen peroxide (R04674, EC 1.4.3.22, 1.4.3.4). Catalysed by monoamine oxidase: si:ch211-127i16.2, maoa; diamine oxidase: aoc1.
* Methylimidazole acetaldehyde <=> Methylimidazoleacetic acid. Methylimidazole acetaldehyde + NAD+ + H2O <=> Methylimidazoleacetic acid + NADH + H+ (R04996, EC 1.2.1.5). Catalysed by aldehyde dehydrogenase (NAD(P)+): aldh3b1.
* 5alpha-Pregnane-3,20-dione <=> Progesterone. 5alpha-Pregnane-3,20-dione + NADP+ <=> Progesterone + NADPH + H+ (R02208, EC 1.3.1.22). Catalysed by 3-oxo-5-alpha-steroid 4-dehydrogenase 1: srd5a1; 3-oxo-5-alpha-steroid 4-dehydrogenase 2: srd5a2a; 3-oxo-5-alpha-steroid 4-dehydrogenase 3 / polyprenol reductase: srd5a3.
* Prostaglandin H2 <=> Prostaglandin G2. Prostaglandin H2 + Acceptor + H2O <=> Prostaglandin G2 + Reduced acceptor (R00073, EC 1.14.99.1). Catalysed by prostaglandin-endoperoxide synthase 1: ptgs1 (128509293); prostaglandin-endoperoxide synthase 2: ptgs2b (128511246), ptgs2a (128532930).
* Prostaglandin G2 <=> Arachidonate. Arachidonate + 2 Oxygen <=> Prostaglandin G2 (R01590, EC 1.14.99.1). Catalysed by prostaglandin-endoperoxide synthase 1: ptgs1; prostaglandin-endoperoxide synthase 2: ptgs2b, ptgs2a.
* Arachidonate <=> Phosphatidylcholine. Phosphatidylcholine + H2O <=> 1-Acyl-sn-glycero-3-phosphocholine + Arachidonate (R01317, EC 3.1.1.4). Catalysed by secretory phospholipase A2: 128505491, 128518332, 128518704, 128528841, 128530630; phospholipase B1, membrane-associated: 128535489; cytosolic phospholipase A2: pla2g4ab, pla2g4aa, 128535351, 128535716, 128535721, 128536208; calcium-independent phospholipase A2: pla2g6.
* Arachidonate <=> 12(S)-HPETE. Arachidonate + Oxygen <=> 12(S)-HPETE (R01596, EC 1.13.11.31). Catalysed by arachidonate 12-lipoxygenase: 128524921, 128528985.
* 14,15-EET <=> 14,15-DHET. 14,15-EET + H2O <=> 14,15-DHET (R07108, EC 3.3.2.10). Catalysed by soluble epoxide hydrolase / lipid-phosphate phosphatase: ephx2.
* 11,12-EET <=> 11,12-DHET. 11,12-EET + H2O <=> 11,12-DHET (R07109, EC 3.3.2.10). Catalysed by soluble epoxide hydrolase / lipid-phosphate phosphatase: ephx2.
* 8,9-EET <=> 8,9-DHET. 8,9-EET + H2O <=> 8,9-DHET (R07110, EC 3.3.2.10). Catalysed by soluble epoxide hydrolase / lipid-phosphate phosphatase: ephx2.
* 5,6-EET <=> 5,6-DHET. 5,6-EET + H2O <=> 5,6-DHET (R07111, EC 3.3.2.10). Catalysed by soluble epoxide hydrolase / lipid-phosphate phosphatase: ephx2.
* Prostaglandin H2 <=> Prostaglandin I2 (R02267, EC 5.3.99.4). Catalysed by prostacyclin synthase: 128526115, ptgis (128526165).
* Prostaglandin D2 <=> Prostaglandin H2. Prostaglandin H2 <=> Prostaglandin D2 (R02266, EC 5.3.99.2). Catalysed by prostaglandin-H2 D-isomerase: 128511808.
* Thromboxane A2 <=> Prostaglandin H2. Prostaglandin H2 <=> Thromboxane A2 (R02268, EC 5.3.99.5). Catalysed by thromboxane-A synthase: tbxas1 (128527746).
* Nicotinamide-beta-riboside <=> Nicotinamide. Nicotinamide-beta-riboside + Orthophosphate <=> Nicotinamide + alpha-D-Ribose 1-phosphate (R02294, EC 2.4.2.1). Catalysed by purine-nucleoside phosphorylase: pnp4a, 128513409, pnp4b, pnp6, pnp5a.

Name of this pathway: Metabolic pathways - Clarias gariepinus (North African catfish)
KEGG pathway cgar01100
